Pathway: Glycerolipid metabolism - Paenibacillus sp. RUD330
KEGG pathway prud00561
Organism: Paenibacillus sp. RUD330 (Prokaryotes > Bacteria > Bacilli > Paenibacillus)
Genes are placed on KEGG's reference pathway by orthology. The organism may not use every step.
Only part of this genome's gene assignments is listed here.
Class: Metabolism > Lipid metabolism

Reactions:
* 1,2-Diacyl-sn-glycerol => 3-D-Glucosyl-1,2-diacylglycerol. UDP-glucose + 1,2-Diacyl-sn-glycerol <=> UDP + 3-D-Glucosyl-1,2-diacylglycerol (R02689, EC 2.4.1.315). Catalysed by processive 1,2-diacylglycerol beta-glucosyltransferase: CIC07_12735.
* 3-D-Glucosyl-1,2-diacylglycerol => Diglucosyldiacylglycerol. 3-D-Glucosyl-1,2-diacylglycerol + UDP-glucose <=> Diglucosyldiacylglycerol + UDP (R04377, EC 2.4.1.315). Catalysed by processive 1,2-diacylglycerol beta-glucosyltransferase: CIC07_12735.
* Acyl-[acyl-carrier protein] => Acyl phosphate. Acyl-[acyl-carrier protein] + Orthophosphate <=> Acyl phosphate + Acyl-carrier protein (R12240, EC 2.3.1.274). Catalysed by phosphate acyltransferase: plsX (CIC07_06030).
